MODELID_2795088 (MelanieFerreira/projeto): Exchange and demand reactions
Organism: Homo sapiens
418 reactions.

Boundary reactions, extraorganism, leaves the system: L-Arabinose; tetracosapentaenoic acid, n-6; chondroitin sulfate E (GalNAc4,6diS-GlcA) proteoglycan; Adenosine; arachidonic acid; Iodide; Histamine; dGMP; cis-11-retinol; w hydroxy testosterone; alpha-Pinene-oxide; elaidic acid; aflatoxin B1; fucosyl galactosylgloboside (homo sapiens); beta-Carotene; UMP; heptadecanoate; 7-alpha,25-Dihydroxycholesterol; III3Fuc-nLc6Cer; 25-Hydroxyvitamin D2; Ammonium; Benzoate; GD1beta (homo sapiens); Methylglyoxal; omega hydroxy hexadecanoate (n-C16:0); Ribitol; 4-Nitrophenol; fatty acid 11-cis-retinol; Nicotinamide adenine dinucleotide phosphate; chondroitin sulfate C (GalNAc6S-GlcA) proteoglycan; 5alpha-Dihydrotestosterone sulfate; glycogen, structure 5 (glycogenin-2[1,4-Glc]); Deoxyinosine; GP1c (homo sapiens); (Gal)3 (Glc)1 (GlcNAc)1 (LFuc)2 (Cer)1; D-Glucosamine; Nicotinamide; (E)-carveol; alpha-Tocotrienol; phosphatidylglycerol (homo sapiens); 4 hydroxy debrisoquine; IV3-a-NeuAc,III3-a-Fuc-nLc4Cer; paclitaxel; Hexadecanoate (n-C16:0); Naphthalene; octadecenoate (n-C18:1); Succinate; ATP; Vitamin D2; Gal-Gal-Gal-Gal-Gal-Glc-Cer (homo sapiens); Formate; 10-formyltetrahydrofolate-[Glu](5); de-Fuc form of PA6; Lactose; Cholate; Selenate; Arachidic acid; Coumarin; 2H-1-Benzopyran-2-one; keratan sulfate II (core 4-linked); 9-O-Acetylated GD3 (homo sapiens); gamma-linolenic acid; taurocholic acid; Chenodeoxyglycocholate; chitin; alpha-Linolenic acid, C18:3, n-3; hydroxide ion; Nifedipine c; D-Alanine; Thiamin monophosphate; triacylglycerol (homo sapiens); Dopamine 3-O-sulfate; dihomo-gamma-linolenic acid (n-6); Vitamin D3; Bilirubin beta-diglucuronide; Propionate (n-C3:0); Acetylcholine; Cytidine; 5alpha-Dihydrotestosterone glucuronide; testosterone sulfate; D-Galactose; 3,4-Dihydroxy-L-phenylalanine; 2-Hydroxybutyrate; heptaglutamyl folate (THF); Dopamine; Glycerol; (+)-alpha-Pinene; Oxidized glutathione; D-3-Amino-isobutanoate; ADPribose; GMP; D-Xylose; Oxalate; 4-Pyridoxate; hexacosanoate (n-C26:0); Trehalose; eicosatetranoic acid; Hypoxanthine; pentaglutamyl folate (DHF); Guanine; L-Arabinitol; N-Acetyl-beta-D-glucosaminyl-1,2-alpha-D-mannosyl-1,3-(N-acetyl-beta-D-glucosaminyl-1,2-alpha-D-mannosyl-1,6)-(N-acetyl-beta-D-glucosaminyl-1,4)-beta-D-mannosyl-1,4-N-acetyl-beta-D-glucosaminyl-R; Phylloquinone; Tyramine O-sulfate; docosa-4,7,10,13,16-pentaenoic acid (n-6); hyaluronan biosynthesis, precursor 1; Etiocholan-3alpha-ol-17-one 3-glucuronide; D-Lactate; 4-Aminobutanoate; Lacto-N-fucopentaosyl III ceramide; Digalactosylceramidesulfate; pentaglutamyl folate (THF); heptaglutamyl folate (DHF); D-Aspartate; Glycine betaine; Urate; fatty acid retinol; 7-alpha,27-Dihydroxycholesterol; alpha-N-Phenylacetyl-L-glutamine; GD1c (homo sapiens); Xylitol; chondroitin sulfate B / dermatan sulfate (IdoA2S-GalNAc4S) proteoglycan; clupanodonic acid; lysophosphatidylcholine (homo sapiens); L-Cystine; PA6; D-Ribose; tetracosapentaenoic acid, n-3; Deoxyguanosine; GDP; hydroxylated taxol; L-Carnitine; Ornithine; lignoceric acid; V3Fuc,III3Fuc-nLc6Cer; Melanin; hexaglutamyl folate (THF); Butyrate (n-C4:0); Deoxyuridine; dTMP; Omeprazole c; vaccenic acid; chondroitin sulfate A (GalNAc4S-GlcA) proteoglycan; 2,6 dimethylheptanoyl carnitine; Limonene; Sucrose; D-Fructose; tetracosatetraenoic acid n-6; 3-Methylimidazoleacetic acid; demethylated antipyrine; 2-keto-3-deoxy-D-glycero-D-galactononic acid.
Boundary reactions, extraorganism, leaves the system: IV3-a-Neu5Ac,III4-a-Fuc-Lc4Cer; Antipyrene c; Aquacob(III)alamin; Nicotinamide adenine dinucleotide; Prostaglandin E2; Creatine; taurochenodeoxycholate; Fe3+; glycocholate; pentadecanoate; hyaluronan; Nicotinate; UDP; Calcitroic acid (D3); 1-alkyl 2-acteylglycerol 3-phosphocholine (homo sapiens); Perillyl alcohol; L-sulfolactate; dCMP; L-Fucose; Triiodothyronine; Leb glycolipid; hydroxy coumarin; estradiol glucuronide; heparan sulfate proteoglycan; phytanic acid; Cholesterol; 8,9 epxoy aflatoxin B1; Uridine; beta-tocopherol; Acetate; cAMP; GT1a (homo sapiens); Deoxycytidine; Acetone; Lea glycolipid; 24R,25-Dihyoxyvitamin D2; 5,6,7,8-Tetrahydrofolate; Triiodothyronine sulfate; dAMP; sialyl (2,3) sialyl (2,6) galactosylgloboside (homo sapiens); L-Lactate; Sphingosine 1-phosphate; Inosine; GQ1balpha (homo sapiens); haxglutamyl folate (DHF); diacylglycerol (homo sapiens); Superoxide anion; sphingosylphosphorylcholine (homo sapiens); phosphatidic acid (homo sapiens); 5 hydroxy omeprazole; Androsterone; omega hydroxy tetradecanoate (n-C14:0); 2-Oxoglutarate; R total; Gal-GlcNAc-Gal globoside (homo sapiens); 13-cis-retinoyl glucuronide; Prostaglandin F2alpha; 6 beta hydroxy testosterone; Adenine; 7,8-Dihydrofolate; octadecanoate (n-C18:0); naphthalene epoxide; Peptidyl-L-lysine; Cytosine; Thiosulfate; (Gal)4 (Glc)1 (GlcNAc)2 (LFuc)1 (Cer)1; stearidonic acid C18:4, n-3; 5-Hydroxy-L-tryptophan; hydroxylated ebastine; Thiamin triphosphate; Maltose; Guanosine; Dehydroepiandrosterone sulfate; keratan sulfate II (core 2-linked); L-Serine; (Gal)4 (Glc)1 (GlcNAc)3 (LFuc)3 (Cer)1; Urea; Acetoacetate; 5alpha-Dihydrotestosterone; linoelaidic acid (all trans C18:2); 16-Glucuronide-estriol; beta-Alanine; 3-mercaptolactate-cysteine disulfide; glycogen, structure 2 (glycogenin-1,6-{7[1,4-Glc], 4[1,4-Glc]}); VI3NeuAc-nLc6Cer; 5-Formyltetrahydrofolate; Taurine; Aldosterone; starch, structure 1 (1,6-{7[1,4-Glc], 4[1,4-Glc]}); Citrate; Prostaglandin E1; GQ1b (homo sapiens); phosphatidylserine (homo sapiens); Thromboxane A2; 4,17 dihydroxy estradiol; Serotonin; androsterone glucuronide; Thymine; 9-cis-retinol; Estrone 3-sulfate; 2-Methylcitrate; Tolbutamide c; Lipoate; 7-alpha,24(S)-Dihydroxycholesterol; Thiocyanate; Hydrogen cyanide; Protoheme; 4 hydroxy tolbutamide; tetradecanoate (n-C14:0); N-Acetyl-D-glucosamine; Debrisoquine c; Deoxyribose; UTP; 3',5'-Cyclic GMP; Fumarate; cholesterol ester (from FULLR2); D-Proline; (Gal)3 (Glc)1 (GlcNAc)1 (LFuc)1 (Cer)1; 5'-Deoxyadenosine; Bilirubin monoglucuronide; (Gal)3 (Glc)1 (GlcNAc)2 (LFuc)3 (Cer)1; GP1c alpha (homo sapiens); Pyruvate; L-3-Amino-isobutanoate; 24R,25-Dihydroxyvitamin D3; IMP; Ebastine c; 4-Hydroxyphenylacetate; glycogen, structure 4 (glycogenin-1,6-{2[1,4-Glc], [1,4-Glc]}); glycochenodeoxycholate; octanoate (n-C8:0); sialyl (1,3) sialyl (2,6) galactosylgloboside (homo sapiens); linoleic acid (all cis C18:2) n-6; Nitric oxide; keratan sulfate I, degradation product 1; omega hydroxy dodecanoate (n-C12:0); globoside (homo sapiens); ADPribose 2'-phosphate; chondroitin sulfate D (GlcNAc6S-GlcA2S) proteoglycan; gamma-Tocopherol; 10-formyltetrahydrofolate-[Glu](7); L-Homoserine; 20alpha-Hydroxyprogesterone; 2,4 dihydroxy nitrophenol; R total 3 position; Hydrogen peroxide; Ceramide 1-phosphate; nervonic acid; Acetaldehyde; Sphinganine 1-phosphate.
Boundary reactions, extraorganism, leaves the system: timnodonic acid C20:5, n-3; 10-Formyltetrahydrofolate; cholesterol ester; 9-O-Acetylated GT3 (homo sapiens); Methanol; 1-alkyl 2-lysoglycerol 3-phosphocholine; L-Thyroxine; keratan sulfate I; Maltotriose; 3',8'-LD1; phosphatidylethanolamine (homo sapiens); R total 2 position; estrone glucuronide; starch, structure 2 (1,6-{2[1,4-Glc], [1,4-Glc]}); Retinoate; Hexadecenoate (n-C16:1); Norepinephrine; 1-Methylnicotinamide; (Gal)6 (Glc)1 (GlcNAc)3 (LFuc)2 (Cer)1; Phosphatidylcholine (homo sapiens); Retinol; Uracil; Retinyl palminate; disialyl galactosylgloboside (homo sapiens); CMP; CO2; 3,4-Dihydroxyphenylethyleneglycol; 4-Nitrophenyl sulfate; IDP; Metanephrine; (R)-3-Hydroxybutanoate; Type IIIAb; Leukotriene C4; GTP; tetracosahexaenoic acid, n-3; 1 acyl phosphoglycerol; Sarcosine; (S)-Glycerate; Ley glycolipid; fatty acid 9-cis-retinol; D-Mannose; 25-Hydroxyvitamin D3; Bilirubin; retinoyl glucuronide; Deoxyadenosine; L-Ascorbate; AMP; cervonic acid, C22:6 n-3; ADP; Ethanol; Pyridoxamine; 10-formyltetrahydrofolate-[Glu](6); phosphatidylinositol (homo sapiens); monoacylglycerol 2 (homo sapiens); Adrenaline; Prostaglandin D2; alpha-Tocopherol; Carbon monoxide; Dehydroascorbate; Pyridoxine; 5-Methyltetrahydrofolate; D-Tagatose; Biocytin; (Gal)2 (GalNAc)1 (Glc)1 (GlcNAc)1 (LFuc)2 (Cer)1; Thymidine; adrenic acid; testosterone glucuronide; 5-L-Glutamyl-L-alanine; Type IIIA glycolipid; Sulfate derivative of norepinephrine.
Boundary reactions, extraorganism, both ways: H+; Folate; D-Serine; L-Isoleucine; L-Lysine; L-Threonine; Cys-Gly; Biotin; L-Glutamine; L-Phenylalanine; L-Tyrosine; Thiamin; L-Aspartate; Choline; L-Asparagine; Sodium; L-Glutamate; Tyr-194 of apo-glycogenin protein (primer for glycogen synthesis); (R)-Pantothenate; L-Arginine; L-Proline; Phosphate; Sulfate; Fe2+; Pyridoxal; L-Valine; L-Methionine; L-Alanine; L-Leucine; Chloride; myo-Inositol; Reduced glutathione; L-Histidine; Glycine; potassium; L-Tryptophan; Calcium; L-Cysteine; O2; Bicarbonate; Riboflavin; D-Glucose; H2O.
Boundary reactions, nucleus, leaves the system: dTTP.
Boundary reactions, mitochondria, leaves the system: dTTP; dGTP; dCTP; dATP.